AGORA2 Streptococcus pneumoniae GA49447: Exchange/demand reaction
Organism: Streptococcus pneumoniae GA49447
156 reactions and 106 genes.

1. Demand for ATP, Cytosolic (DM_atp_c_)
   ATP + H2O -> ADP + H+ + phosphate  (cytosol)

2. DNA replication (dreplication)
   -> DNA replication  (cytosol)
   Genes: SPAR113_RS11955 and SPAR113_RS09095 and unknown gene and SPAR113_RS12560 and SPAR113_RS07290 and SPAR113_RS12565 and SPAR113_RS07935 and SPAR113_RS14720 and SPAR113_RS07750 and SPAR113_RS07740 and unknown genes and SPAR113_RS09700 and SPAR113_RS10940 and unknown gene and SPAR113_RS07505 and SPAR113_RS08855 and SPAR113_RS09490 and SPAR113_RS14830 and SPAR113_RS08950 and SPAR113_RS09115 and SPAR113_RS09620 and SPAR113_RS11820

3. Protein biosynthesis (pbiosynthesis)
   -> Protein biosynthesis  (cytosol)
   Genes: SPAR113_RS04895 and SPAR113_RS05750 and SPAR113_RS11570 and SPAR113_RS11405 and SPAR113_RS14175 and SPAR113_RS05240 and SPAR113_RS04835 and SPAR113_RS04840 and SPAR113_RS09880 and SPAR113_RS09850 and SPAR113_RS04885 and SPAR113_RS10935 and SPAR113_RS14760 and SPAR113_RS04830 and SPAR113_RS04870 and SPAR113_RS11430 and SPAR113_RS04855 and SPAR113_RS04900 and SPAR113_RS09060 and SPAR113_RS04860 and SPAR113_RS14115 and SPAR113_RS14530 and unknown gene and SPAR113_RS05235 and SPAR113_RS05900 and SPAR113_RS04875 and SPAR113_RS04940 and SPAR113_RS10120 and SPAR113_RS13255 and SPAR113_RS05875 and SPAR113_RS04950 and SPAR113_RS04820 and SPAR113_RS04845 and SPAR113_RS04910 and SPAR113_RS10635 and unknown gene and SPAR113_RS04935 and SPAR113_RS05120 and SPAR113_RS05885 and SPAR113_RS04890 and SPAR113_RS05115 and SPAR113_RS10945 and SPAR113_RS05880 and SPAR113_RS11950 and SPAR113_RS06495 and SPAR113_RS14070 and SPAR113_RS07335 and SPAR113_RS10115 and SPAR113_RS04865 and SPAR113_RS10950 and SPAR113_RS04880 and SPAR113_RS06535 and SPAR113_RS06695 and SPAR113_RS10640 and SPAR113_RS04850 and SPAR113_RS04930 and SPAR113_RS04825 and SPAR113_RS04815 and SPAR113_RS14565 and SPAR113_RS04915 and SPAR113_RS06485 and SPAR113_RS08250 and SPAR113_RS13815 and SPAR113_RS07055 and SPAR113_RS13980 and SPAR113_RS08255 and SPAR113_RS10400 and (SPAR113_RS14180 or SPAR113_RS13430 or SPAR113_RS08305) and SPAR113_RS06440 and SPAR113_RS04905 and SPAR113_RS14635 and SPAR113_RS07655 and SPAR113_RS10255 and unknown gene and SPAR113_RS07410 and SPAR113_RS13860 and SPAR113_RS04245

4. RNA transcription (rtranscription)
   -> RNA transcription  (cytosol)
   Genes: SPAR113_RS04945 and SPAR113_RS06365 and unknown gene and SPAR113_RS08860 and SPAR113_RS13100 and SPAR113_RS13570 and SPAR113_RS13095 and SPAR113_RS09515 and unknown gene and SPAR113_RS09625 and SPAR113_RS11030 and SPAR113_RS07360 and SPAR113_RS09520

Boundary reactions, cytosol, leaves the system: 5-deoxyribose; 5-Methylthio-D-ribose; Hydroquinone; Sodium; L-homocysteine; Ubiquinol-8; teichuronic acid (GlcA + GalNac, 45 repeating unit).

Boundary reactions, cytosol, both ways: 4,5-dihydroxy-2,3-pentanedione; Produced biomass; Peptidoglycan polymer (n-1 subunits).

Boundary reactions, extracellular space, both ways: meso-2,6-Diaminoheptanedioate; 4-Aminobenzoate; 4-Amino-5-hydroxymethyl-2-methylpyrimidine; 7-Aminoclonazepam; Tyr-194 of apo-glycogenin protein (primer for glycogen synthesis); Acetate; Acetaldehyde; N-acetyl-D-glucosamine; N-acetylneuraminate; Adenine; Adenosylcobalamin; L-alanine; L-alanyl-L-aspartate; L-alanyl-L-glutamine; L-alanyl-L-glutamate; L-alanylglycine; L-alanyl-L-histidine; L-alanyl-L-leucine; L-alanyl-L-threonine; 7-Amino Nitrozepam; L-arabinose; Arbutin; L-arginine; L-asparagine; L-aspartate; Biotin; calcium(2+); Cadmium; cellobiose; L-cysteinylglycine; Chloramphenicol; Chloride; Carbon dioxide; Co2+; Cu2+; L-cysteine; Clonazepam; Gemcitabine; 2,2-Difluorodeoxyuridine; Ethanol; formaldehyde; Fe2+; Fe3+; Folate; Formate; D-Fructose; D-Galactose; galactitol; D-Glucosamine; D-glucose; D-glucuronate; L-glutamine; L-glutamate; Glycine; Glycyl-L-asparagine; Glycyl-L-aspartate; glycine betaine; Glycerol; Gly-Cys; Glycyl-L-glutamine; Glycyl-L-glutamate; glycogen, structure 2 (glycogenin-1,6-{7[1,4-Glc], 4[1,4-Glc]}); glycogen, structure 4 (glycogenin-1,6-{2[1,4-Glc], [1,4-Glc]}); glycogen, structure 5 (glycogenin-2[1,4-Glc]); Glycylleucine; Glycyl-L-methionine; Glycylphenylalanine; Glycylproline; Glycyl-L-tyrosine; proton; Water; Hydrogen sulfide; hyaluronan; hyaluronan degradation product 1; hyaluronan biosynthesis, precursor 1; Hg2+; L-histidine; L-isoleucine; Chicory inulin; potassium; Kestose (2 fru, 1 glc inulin-type fructo-oligosaccharide); Kestopentaose (4 fru, 1 glc inulin-type fructo-oligosaccharide); Kestotetraose (3 fru, 1 glc inulin-type fructo-oligosaccharide); L-lactate; Lactulose; Lactose; L-leucine; Maltose; Maltohexaose; maltotriose; D-Mannose; mannotriose (beta-1,4); D-Methionine; L-methionine; L-methionyl-L-alanine; L-methionine-R-sulfoxide; L-Methionine Sulfoxide; magnesium; Mn2+; D-Mannitol; Menaquinone 7; Sodium; Nicotinate; Nicotinamide; Nitrosochloramphenicol; Ammonium; NMN; Nitrate; Nitrazepam, Benzalin, Neozepam; O2; Ornithine; Lead; L-phenylalanine; Protoheme; hydrogenphosphate; (R)-Pantothenate; L-proline; Putrescine; Pyridoxine; Ubiquinone-8; Raffinose; Riboflavin; Salicin; D-glucitol; sulfate; Spermidine; Stachyose; Succinate; Sucrose; Thiamin; L-threonine; trimethylamine; Trimethylamine N-oxide; Trehalose; L-tryptophan; L-tyrosine; uracil; Urea; L-valine; Xanthine; aldehydo-D-xylose; Zinc.